One subsystem of YH_bin_32_pep (JianfengLiu1/Biohydrogen_GEMs_iMeta), a genome-scale metabolic model of an organism or community that the file does not name: 3 reactions and 1 gene.
The model file names no subsystems; reactions are grouped by the subsystem or pathway that their identifiers have in BiGG, VMH, KEGG or MetaCyc, so a group may be only a fragment of its pathway.

- D-Glyceraldehyde + H+ + NADPH <-> Glycerol + NADP+ in the cytosol. Alcohol dehydrogenase  glycerol  NADP (EC 1.1.1.2, 1.1.1.21, 1.1.1.372, 1.1.1.72), no gene assigned. Rhea 23592, 23593; KEGG R01041; MetaNetX MNXR95711.
- Glycerol -> 3-Hydroxypropanal + H2O in the cytosol. Glycerol dehydratase (EC 4.2.1.30), no gene assigned. Rhea 19765, 19766; KEGG R01047; MetaNetX MNXR100324.
- D-Glyceraldehyde + H2O + NAD+ -> (R)-Glycerate + 2 H+ + NADH in the cytosol. D-Glyceraldehyde dehydrogenase (EC 1.2.1.3), encoded by YH_bin_32_GM000651. Rhea 30783, 30784; KEGG R01752; MetaNetX MNXR100310.

Subsystem: Glycerolipid metabolism